AGORA2 Citrobacter sp KTE30: Citric acid cycle
Organism: Citrobacter sp KTE30
24 reactions and 29 genes.

1. succinate dehyrdogenase (SUCD4), EC 1.3.99.1
   Flavin adenine dinucleotide reduced + Ubiquinone-8 <-> Flavin adenine dinucleotide oxidized + Ubiquinol-8  (cytosol)
   Genes: ((WC1_RS21740 or WC1_RS17050) and (WC1_RS17045 or WC1_RS21745)) or WC1_RS17060 or WC1_RS17055
   MetaNetX MNXR84240

2. 3-Carboxy-1-hydroxypropyl-ThPP:lipoamide (3CARLPDH), EC 1.2.4.2
   3-Carboxy-1-hydroxypropyl-ThPP + lipoamide <-> S-Succinyldihydrolipoamide + Thiamine diphosphate  (cytosol)
   Genes: WC1_RS17040
   MetaNetX MNXR79613

3. 2-oxoglutarate dehydrogenase (r0163c), EC 1.2.4.2
   2-Oxoglutarate + proton + Thiamine diphosphate -> 3-Carboxy-1-hydroxypropyl-ThPP + Carbon dioxide  (cytosol)
   Genes: WC1_RS17040
   MetaNetX MNXR70375

4. aconitase (half-reaction A, Citrate hydro-lyase) (ACONTa), EC 4.2.1.3
   Citrate <-> cis-Aconitate + Water  (cytosol)
   Genes: WC1_RS20045 or (WC1_RS11860 and WC1_RS11860)
   MetaNetX MNXR443

5. aconitase (half-reaction B, Isocitrate hydro-lyase) (ACONTb), EC 4.2.1.3
   cis-Aconitate + Water <-> Isocitrate  (cytosol)
   Genes: WC1_RS20045 or (WC1_RS11860 and WC1_RS11860)
   MetaNetX MNXR30609

6. Isocitrate Dehydrogenase (NADP) (ICDHy), EC 1.1.1.42
   Isocitrate + Nicotinamide adenine dinucleotide phosphate -> 2-Oxoglutarate + Carbon dioxide + Nicotinamide adenine dinucleotide phosphate - reduced  (cytosol)

7. Isocitrate lyase (ICL), EC 4.1.3.1
   Isocitrate -> glyoxylate + Succinate  (cytosol)
   Genes: WC1_RS22550
   MetaNetX MNXR31733

8. succinate dehydrogenase (SUCD1), EC 1.3.5.2
   Flavin adenine dinucleotide oxidized + Succinate <-> Flavin adenine dinucleotide reduced + Fumarate  (cytosol)
   Genes: WC1_RS17060 or WC1_RS17055 or ((WC1_RS17045 or WC1_RS21745) and (WC1_RS21740 or WC1_RS17050) and unknown gene) or WC1_RS21755 or WC1_RS21750
   MetaNetX MNXR82874

9. fumarate reductase (FRD2), EC 1.3.99.1
   Fumarate + Menaquinol 8 -> Menaquinone 8 + Succinate  (cytosol)
   Genes: (WC1_RS17050 or WC1_RS21740) or (WC1_RS21750 and WC1_RS21755 and WC1_RS17060 and unknown gene and WC1_RS17055 and unknown gene) or ((WC1_RS17045 or WC1_RS21745) and (WC1_RS17050 or WC1_RS21740))
   MetaNetX MNXR26704

10. Malate dehydrogenase (menaquinone 8 as acceptor) (MDH3), EC 1.1.5.4
   L-malate + Menaquinone 8 -> Menaquinol 8 + Oxaloacetate  (cytosol)
   Genes: WC1_RS08650
   MetaNetX MNXR26688

11. citrate synthase (CS), EC 2.3.3.1, 2.3.3.16, 2.3.3.3
   Acetyl-CoA + Water + Oxaloacetate -> Citrate + Coenzyme A + proton  (cytosol)

12. Citrate Lyase (CITL), EC 4.1.3.6
   Citrate -> Acetate + Oxaloacetate  (cytosol)
   Genes: WC1_RS17495 or WC1_RS17500 or WC1_RS17490
   Rhea 10763; KEGG R00362; MetaNetX MNXR96731

13. Malate Dehydrogenase (MDH), EC 1.1.1.299, 1.1.1.37
   L-malate + Nicotinamide adenine dinucleotide <-> proton + Nicotinamide adenine dinucleotide - reduced + Oxaloacetate  (cytosol)
   Genes: WC1_RS03650 or WC1_RS16605
   Rhea 21435; KEGG R00342; MetaNetX MNXR101439

14. Oxaloacetate synthase, reversible (OAASr), EC 2.3.3.1, 2.3.3.3, 4.1.3.7
   Citrate + Coenzyme A + proton <-> Acetyl-CoA + Water + Oxaloacetate  (cytosol)
   Genes: WC1_RS17065
   MetaNetX MNXR1298

15. phosphoenolpyruvate carboxykinase (PPCK), EC 4.1.1.49
   ATP + Oxaloacetate -> ADP + Carbon dioxide + Phosphoenolpyruvate  (cytosol)
   Genes: WC1_RS02910

16. succinate dehydrogenase (irreversible) (SUCDi), EC 1.3.5.2
   Ubiquinone-8 + Succinate -> Fumarate + Ubiquinol-8  (cytosol)
   Genes: (WC1_RS17050 or WC1_RS21740) or (unknown gene and WC1_RS17055 and WC1_RS21750 and WC1_RS21755 and WC1_RS17060 and unknown gene) or ((WC1_RS21740 or WC1_RS17050) and (WC1_RS17045 or WC1_RS21745))
   MetaNetX MNXR69008

17. fumarate reductase (FRD3), EC 1.3.99.1
   2-Demethylmenaquinol 8 + Fumarate -> 2-Demethylmenaquinone 8 + Succinate  (cytosol)
   Genes: (WC1_RS21740 or WC1_RS17050) or (WC1_RS21750 and WC1_RS21755 and WC1_RS17060 and unknown genes and WC1_RS17055) or ((WC1_RS21740 or WC1_RS17050) and (WC1_RS21745 or WC1_RS17045))
   MetaNetX MNXR69006

18. succinyl-CoA synthetase (ADP-forming) (SUCOAS), EC 6.2.1.5
   ATP + Coenzyme A + Succinate <-> ADP + hydrogenphosphate + Succinyl-CoA  (cytosol)
   Genes: WC1_RS17025 and WC1_RS17030
   MetaNetX MNXR4958

19. succinyl-CoA:enzyme N6-(dihydrolipoyl)lysine S-succinyltransferase, irreversible (r0556ci)
   dihydrolipoamide + Succinyl-CoA -> S-Succinyldihydrolipoamide + Coenzyme A  (cytosol)
   Genes: WC1_RS17035

20. fumarate reductase (FRD7), EC 1.3.99.1
   Fumarate + Ubiquinol-8 -> Ubiquinone-8 + Succinate  (cytosol)

21. Fumarase (FUM), EC 4.2.1.2
   Fumarate + Water <-> L-malate  (cytosol)
   Genes: WC1_RS13240 or WC1_RS17000 or WC1_RS21890 or WC1_RS13235
   Rhea 12463; KEGG R01082; MetaNetX MNXR99705

22. (S)-Malate:FAD oxidoreductase, irreversible (MALFADOi)
   Flavin adenine dinucleotide oxidized + L-malate -> Flavin adenine dinucleotide reduced + Oxaloacetate  (cytosol)
   Genes: WC1_RS08650

23. Malate dehydrogenase (ubiquinone 8 as acceptor) (MDH2), EC 1.1.5.4
   L-malate + Ubiquinone-8 -> Oxaloacetate + Ubiquinol-8  (cytosol)
   Genes: WC1_RS08650
   MetaNetX MNXR69427

24. malic enzyme (NAD) (ME1), EC 1.1.1.38
   L-malate + Nicotinamide adenine dinucleotide -> Carbon dioxide + Nicotinamide adenine dinucleotide - reduced + Pyruvate  (cytosol)
   Genes: WC1_RS12700 or WC1_RS06075
   MetaNetX MNXR3470

Genes: WC1_RS17040, WC1_RS20045, WC1_RS11860, WC1_RS17495, WC1_RS17500, WC1_RS17490, WC1_RS17050, WC1_RS21740, WC1_RS21750, WC1_RS21755, WC1_RS17060, WC1_RS17055, WC1_RS17045, WC1_RS21745, WC1_RS13240, WC1_RS17000, WC1_RS21890, WC1_RS13235, WC1_RS22550, WC1_RS08650, WC1_RS03650, WC1_RS16605, WC1_RS12700, WC1_RS06075, WC1_RS17065, WC1_RS02910, WC1_RS17025, WC1_RS17030, WC1_RS17035